Pathway: Folate transport and metabolism - Pseudomonas sp. MRSN12121
KEGG pathway psem04981
Organism: Pseudomonas sp. MRSN12121 (Prokaryotes > Bacteria > other Gammaproteobacteria > Pseudomonas)
Projected from a reference pathway through KEGG orthologs, so not all of it need apply to this organism.
Class: Organismal Systems > Digestive system

Genes:
TO66_30105: 5-formyltetrahydrofolate cyclo-ligase [K01934; EC 6.3.3.2]
TO66_29725: diacylglycerol kinase [K00287; EC 1.5.1.3]
glyA (TO66_27175): serine hydroxymethyltransferase [K00600; EC 2.1.2.1]
glyA (TO66_29005): serine hydroxymethyltransferase [K00600; EC 2.1.2.1]
thyA (TO66_29780): thymidylate synthase [K00560; EC 2.1.1.45]
TO66_19285: methionine synthase [K00548; EC 2.1.1.13]
